One subsystem of 1338_or_mb1_mdr_rdr_dp_mb2_lib_bz_fix (JorgeAEP/JorgeEspejel_MasterThesis), a genome-scale metabolic model of an organism or community that the file does not name: 27 reactions and 55 genes.
The model file names no subsystems; reactions are grouped by the subsystem or pathway that their identifiers have in BiGG, VMH, KEGG or MetaCyc, so a group may be only a fragment of its pathway.

1. ATP synthase (four protons for one ATP) (periplasm), EC 3.6.3.14
   ADP [cytosol] + 4 H+ [periplasm] + Phosphate [cytosol] <=> ATP [cytosol] + H2O [cytosol] + 3 H+ [cytosol]
   Genes: (JHFHOD_03909 and JHFHOD_03910) or (JHFHOD_02522 and JHFHOD_03909 and JHFHOD_03910)

2. Calcium transport via ABC system, EC 3.6.3.8
   ATP [cytosol] + Calcium [extracellular space] + H2O [cytosol] => ADP [cytosol] + Calcium [cytosol] + H+ [cytosol] + Phosphate [cytosol]
   Genes: JHFHOD_00246

3. Cytochrome oxidase bd (ubiquinol-8: 2 protons)
   2 H+ [cytosol] + 0.5 O2 [cytosol] + Ubiquinol-8 [cytosol] => H2O [cytosol] + 2 H+ [extracellular space] + Ubiquinone-8 [cytosol]
   Genes: JHFHOD_03156 or (JHFHOD_01070 and JHFHOD_03156)

4. Cytochrome oxidase bd (ubiquinol-8: 2 protons) (periplasm)
   2 H+ [cytosol] + 0.5 O2 [cytosol] + Ubiquinol-8 [cytosol] => H2O [cytosol] + 2 H+ [periplasm] + Ubiquinone-8 [cytosol]
   Genes: JHFHOD_01070

5. Cytochrome oxidase bo3 (ubiquinol-8: 4 protons) (periplasm)
   4 H+ [cytosol] + 0.5 O2 [cytosol] + Ubiquinol-8 [cytosol] => H2O [cytosol] + 4 H+ [periplasm] + Ubiquinone-8 [cytosol]
   Genes: JHFHOD_03156

6. Glucose dehydrogenase (ubiquinone-8 as acceptor) (periplasm)
   D-Glucose [periplasm] + H2O [periplasm] + Ubiquinone-8 [cytosol] => D-Gluconate [periplasm] + H+ [periplasm] + Ubiquinol-8 [cytosol]
   Genes: JHFHOD_05569

7. D-lactate dehydrogenase
   D-Lactate + Ubiquinone-8 => Pyruvate + Ubiquinol-8  (cytosol)
   Genes: JHFHOD_01124

8. Pyruvate oxidase
   H2O + Pyruvate + Ubiquinone-8 => Acetate + CO2 + Ubiquinol-8  (cytosol)
   Genes: JHFHOD_05752

9. L-Lactate dehydrogenase (ubiquinone), EC 1.1.2.3
   L-Lactate + Ubiquinone-8 => Pyruvate + Ubiquinol-8  (cytosol)
   Genes: (JHFHOD_00514 and JHFHOD_02795 and JHFHOD_03205) or (JHFHOD_00514 and JHFHOD_03205 and JHFHOD_05223)

10. NADH dehydrogenase (ubiquinone-8 & 3 protons) (periplasm), EC 1.6.5.3
   4 H+ [cytosol] + NADH [cytosol] + Ubiquinone-8 [cytosol] => 3 H+ [periplasm] + NAD+ [cytosol] + Ubiquinol-8 [cytosol]
   Genes: (JHFHOD_03863 and JHFHOD_03864 and JHFHOD_03865 and JHFHOD_03866 and JHFHOD_03867 and JHFHOD_03869 and JHFHOD_03870 and JHFHOD_03871 and JHFHOD_03872 and JHFHOD_03873 and JHFHOD_03874) or (JHFHOD_03864 and JHFHOD_03865 and JHFHOD_03866 and JHFHOD_03867 and JHFHOD_03868 and JHFHOD_03869 and JHFHOD_03870 and JHFHOD_03871 and JHFHOD_03872 and JHFHOD_03873 and JHFHOD_03874 and JHFHOD_03875) or (JHFHOD_03863 and JHFHOD_03864 and JHFHOD_03865 and JHFHOD_03866 and JHFHOD_03867 and JHFHOD_03868 and JHFHOD_03869 and JHFHOD_03870 and JHFHOD_03871 and JHFHOD_03872 and JHFHOD_03873 and JHFHOD_03874 and JHFHOD_03875)

11. NADH dehydrogenase (demethylmenaquinone-8 & 3 protons) (periplasm), EC 1.6.5.3
   2-Demethylmenaquinone 8 [cytosol] + 4 H+ [cytosol] + NADH [cytosol] => 2-Demethylmenaquinol 8 [cytosol] + 3 H+ [periplasm] + NAD+ [cytosol]
   Genes: (JHFHOD_03863 and JHFHOD_03864 and JHFHOD_03865 and JHFHOD_03866 and JHFHOD_03867 and JHFHOD_03869 and JHFHOD_03870 and JHFHOD_03871 and JHFHOD_03872 and JHFHOD_03873 and JHFHOD_03874) or (JHFHOD_03864 and JHFHOD_03865 and JHFHOD_03866 and JHFHOD_03867 and JHFHOD_03868 and JHFHOD_03869 and JHFHOD_03870 and JHFHOD_03871 and JHFHOD_03872 and JHFHOD_03873 and JHFHOD_03874 and JHFHOD_03875) or (JHFHOD_03863 and JHFHOD_03864 and JHFHOD_03865 and JHFHOD_03866 and JHFHOD_03867 and JHFHOD_03868 and JHFHOD_03869 and JHFHOD_03870 and JHFHOD_03871 and JHFHOD_03872 and JHFHOD_03873 and JHFHOD_03874 and JHFHOD_03875)

12. NADH dehydrogenase (ubiquinone-8 )
   H+ + NADH + Ubiquinone-8 => NAD+ + Ubiquinol-8  (cytosol)
   Genes: JHFHOD_02070 or JHFHOD_03120 or JHFHOD_03741 or JHFHOD_05901 or (JHFHOD_03864 and JHFHOD_03865 and JHFHOD_03866 and JHFHOD_03867 and JHFHOD_03868 and JHFHOD_03869 and JHFHOD_03870 and JHFHOD_03872 and JHFHOD_03875)

13. NADH dehydrogenase (demethylmenaquinone-8 & 0 protons)
   2-Demethylmenaquinone 8 + H+ + NADH => 2-Demethylmenaquinol 8 + NAD+  (cytosol)
   Genes: JHFHOD_03120 or JHFHOD_05901 or (JHFHOD_03948 and JHFHOD_03949 and JHFHOD_03952 and JHFHOD_03957) or (JHFHOD_03864 and JHFHOD_03865 and JHFHOD_03866 and JHFHOD_03867 and JHFHOD_03868 and JHFHOD_03869 and JHFHOD_03870 and JHFHOD_03872 and JHFHOD_03875)

14. NADPH Quinone Reductase (Ubiquinone-8)
   H+ + NADPH + Ubiquinone-8 => NADP+ + Ubiquinol-8  (cytosol)
   Genes: JHFHOD_01286

15. Polyphosphate kinase
   ATP + Phosphate => ADP + Diphosphate  (cytosol)
   Genes: JHFHOD_00121 or JHFHOD_03279

16. Polyphosphate kinase
   ATP + Diphosphate => ADP + Inorganic triphosphate  (cytosol)
   Genes: JHFHOD_00121 or JHFHOD_03279

17. Quinol monooxygenase (Ubiquinol-8)
   2 O2 + Ubiquinol-8 => 2 H+ + 2 Superoxide anion + Ubiquinone-8  (cytosol)

18. Thioredoxin reductase (NADPH), EC 1.6.4.5, 1.8.1.9
   H+ + NADPH + Oxidized thioredoxin => NADP+ + Reduced thioredoxin  (cytosol)
   Genes: JHFHOD_00180 or JHFHOD_00838 or JHFHOD_02431 or JHFHOD_03363 or JHFHOD_04106 or JHFHOD_04400 or JHFHOD_04645 or JHFHOD_04740 or (JHFHOD_01921 and JHFHOD_04740) or (JHFHOD_03363 and JHFHOD_04740) or (JHFHOD_03941 and JHFHOD_04740) or (JHFHOD_04645 and JHFHOD_04740) or (JHFHOD_04740 and JHFHOD_05340)

19. Ubiquinol   cytochrome c reductase
   Ubiquinol-8 [cytosol] + 2 Ferricytochrome c C42H52FeN8O6S2 [cytosol] => Ubiquinone-8 [cytosol] + 2 H+ [periplasm] + 2 Ferrocytochrome c C42H53FeN8O6S2 [cytosol]

20. CYO1b
   2 Ferrocytochrome c C42H53FeN8O6S2 + 0.5 O2 + 2 H+ => 2 Ferricytochrome c C42H52FeN8O6S2 + H2O  (cytosol)
   Genes: JHFHOD_03153 and JHFHOD_03155

21. Cytochrome oxidase bd (menaquinol-8: 2 protons) (periplasm)
   2 H+ [cytosol] + Menaquinol 8 [cytosol] + 0.5 O2 [cytosol] => H2O [cytosol] + 2 H+ [periplasm] + Menaquinone 8 [cytosol]
   Genes: JHFHOD_05368

22. L-Lactate dehydrogenase (menaquinone), EC 1.1.2.3
   L-Lactate + Menaquinone 8 => Menaquinol 8 + Pyruvate  (cytosol)
   Genes: (JHFHOD_00514 and JHFHOD_02795 and JHFHOD_03205) or (JHFHOD_00514 and JHFHOD_03205 and JHFHOD_05223)

23. Nitrate reductase (Menaquinol-8)
   2 H+ [cytosol] + Menaquinol 8 [cytosol] + Nitrate [cytosol] => H2O [cytosol] + 2 H+ [extracellular space] + Menaquinone 8 [cytosol] + Nitrite [cytosol]
   Genes: JHFHOD_01430

24. NADH dehydrogenase (menaquinone-8 & 0 protons)
   H+ + Menaquinone 8 + NADH => Menaquinol 8 + NAD+  (cytosol)
   Genes: JHFHOD_03120 or JHFHOD_05901 or (JHFHOD_03948 and JHFHOD_03949 and JHFHOD_03952 and JHFHOD_03957) or (JHFHOD_03864 and JHFHOD_03865 and JHFHOD_03866 and JHFHOD_03867 and JHFHOD_03868 and JHFHOD_03869 and JHFHOD_03870 and JHFHOD_03872 and JHFHOD_03875)

25. Nitrate reductase (Menaquinol-8) (periplasm)
   2 H+ [cytosol] + Menaquinol 8 [cytosol] + Nitrate [cytosol] => H2O [cytosol] + 2 H+ [periplasm] + Menaquinone 8 [cytosol] + Nitrite [cytosol]
   Genes: JHFHOD_05557

26. NADH dehydrogenase (menaquinone-8 & 3 protons) (periplasm), EC 1.6.5.3
   4 H+ [cytosol] + Menaquinone 8 [cytosol] + NADH [cytosol] => 3 H+ [periplasm] + Menaquinol 8 [cytosol] + NAD+ [cytosol]
   Genes: (JHFHOD_03863 and JHFHOD_03864 and JHFHOD_03865 and JHFHOD_03866 and JHFHOD_03867 and JHFHOD_03869 and JHFHOD_03870 and JHFHOD_03871 and JHFHOD_03872 and JHFHOD_03873 and JHFHOD_03874) or (JHFHOD_03864 and JHFHOD_03865 and JHFHOD_03866 and JHFHOD_03867 and JHFHOD_03868 and JHFHOD_03869 and JHFHOD_03870 and JHFHOD_03871 and JHFHOD_03872 and JHFHOD_03873 and JHFHOD_03874 and JHFHOD_03875) or (JHFHOD_03863 and JHFHOD_03864 and JHFHOD_03865 and JHFHOD_03866 and JHFHOD_03867 and JHFHOD_03868 and JHFHOD_03869 and JHFHOD_03870 and JHFHOD_03871 and JHFHOD_03872 and JHFHOD_03873 and JHFHOD_03874 and JHFHOD_03875)

27. Nitrite Reductase (NADH), EC 1.7.1.15, 1.7.1.4
   5 H+ + 3 NADH + Nitrite => 2 H2O + 3 NAD+ + Ammonium  (cytosol)
   Genes: JHFHOD_01426 or (JHFHOD_01426 and JHFHOD_01427)

Subsystem: Oxidative Phosphorylation